# Microbial metabolism in diverse environments - Geobacter sp. M21 (part 2 of 2)
KEGG pathway gem01120
Organism: Geobacter sp. M21 (Prokaryotes > Bacteria > Thermodesulfobacteriota > Geobacter)
The steps and any description are KEGG's general ones. This genome's genes are matched to them by orthology.

## Further reactions
  4-Phospho-L-aspartate <=> L-Aspartate 4-semialdehyde. L-Aspartate 4-semialdehyde + Orthophosphate + NADP+ <=> 4-Phospho-L-aspartate + NADPH + H+ (R02291, EC 1.2.1.11). Catalysed by aspartate-semialdehyde dehydrogenase: GM21_3351, GM21_3352.
  D-Fructose 6-phosphate <=> D-Fructose 1,6-bisphosphate. ATP + D-Fructose 6-phosphate <=> ADP + D-Fructose 1,6-bisphosphate (R00756, EC 2.7.1.11). Catalysed by 6-phosphofructokinase 1: GM21_1769; 6-phosphofructokinase 2: GM21_1031; ATP-dependent phosphofructokinase / diphosphate-dependent phosphofructokinase: GM21_1236, GM21_1392.
  Oxaloacetate <=> Phosphoenolpyruvate. ATP + Oxaloacetate <=> ADP + Phosphoenolpyruvate + CO2 (R00341, EC 4.1.1.49). Catalysed by phosphoenolpyruvate carboxykinase (ATP): GM21_0748.
  Hydroxylamine <=> Nitrite. Hydroxylamine + H2O + 4 Ferricytochrome c <=> Nitrite + 4 Ferrocytochrome c + 5 H+ (R10164, EC 1.7.2.6). Catalysed by hydroxylamine dehydrogenase: GM21_0983.
  Nitrite <=> Ammonia. Ammonia + 2 H2O + 6 Ferricytochrome c <=> Nitrite + 6 Ferrocytochrome c + 6 H+ (R05712, EC 1.7.2.2). Catalysed by nitrite reductase (cytochrome c-552): Nitrite reductase (cytochrome (GM21_1277), Nitrite reductase (cytochrome (GM21_1296), Nitrite reductase (cytochrome (GM21_2150).
  (Z)-But-2-ene-1,2,3-tricarboxylate <=> (2S,3R)-3-Hydroxybutane-1,2,3-tricarboxylate. (2S,3R)-3-Hydroxybutane-1,2,3-tricarboxylate <=> (Z)-But-2-ene-1,2,3-tricarboxylate + H2O (R04425, EC 4.2.1.99). Catalysed by aconitate hydratase 2 / 2-methylisocitrate dehydratase: GM21_2989; aconitate hydratase A / 2-methylisocitrate dehydratase: GM21_1966, GM21_2050.
  Nitric oxide <=> Nitrous oxide. 2 Nitric oxide + 2 Ferrocytochrome c + 2 H+ <=> Nitrous oxide + 2 Ferricytochrome c + H2O (R00294, EC 1.7.2.5). Catalysed by nitric oxide reductase subunit C: GM21_3033; nitric oxide reductase subunit B: GM21_3034, GM21_3986.
  Acetate <=> Acetyl-CoA. ATP + Acetate + CoA <=> ADP + Acetyl-CoA + Orthophosphate (R00229, EC 6.2.1.13). Catalysed by acetate---CoA ligase (ADP-forming): GM21_2866.
  Acetylene <=> Ethylene. Acetylene + Reduced ferredoxin + 2 H+ + ATP + H2O <=> Ethylene + Oxidized ferredoxin + ADP + Orthophosphate (R05496, EC 1.18.6.1). Catalysed by nitrogenase molybdenum-iron protein alpha chain: GM21_2144; nitrogenase iron protein NifH: GM21_2145; nitrogenase molybdenum-iron protein beta chain: GM21_2143.
  Glycolate <=> Glyoxylate. Glycolate + Oxygen <=> Glyoxylate + Hydrogen peroxide (R00475, EC 1.1.3.15). Catalysed by glycolate dehydrogenase FAD-linked subunit: GM21_0577, GM21_1319; glycolate dehydrogenase iron-sulfur subunit: GM21_0576, GM21_1320.
  Glycolate <=> Glyoxylate. Glycolate + Acceptor <=> Glyoxylate + Reduced acceptor (R00476, EC 1.1.99.14). Catalysed by glycolate dehydrogenase FAD-linked subunit: GM21_0577, GM21_1319; glycolate dehydrogenase iron-sulfur subunit: GM21_0576, GM21_1320.
  Glycolate <=> Glyoxylate. Glycolate + NAD+ <=> Glyoxylate + NADH + H+ (R00717, EC 1.1.1.29). Catalysed by glycerate dehydrogenase: GM21_2565.
  Succinate <=> Fumarate. Succinate + 2 Ferricytochrome c <=> Fumarate + 2 Ferrocytochrome c (R13137, EC 1.3.2.4). Catalysed by fumarate reductase (cytochrome): GM21_4127.
  Pyruvate <=> Phosphoenolpyruvate. ATP + Pyruvate <=> ADP + Phosphoenolpyruvate (R00200, EC 2.7.1.40). Catalysed by pyruvate kinase: GM21_3093.
  Pyruvate <=> Acetyl-CoA. Pyruvate + CoA + NAD+ <=> Acetyl-CoA + CO2 + NADH + H+ (R00209, EC 1.2.1.104). Catalysed by pyruvate dehydrogenase E1 component subunit alpha: GM21_0475, GM21_1967; pyruvate dehydrogenase E1 component subunit beta: GM21_0476, GM21_1973; dihydrolipoyl dehydrogenase: GM21_0718, GM21_3566; pyruvate dehydrogenase E2 component (dihydrolipoyllysine-residue acetyltransferase): GM21_0477, GM21_1974.
  Succinate semialdehyde <=> Succinate. Succinate semialdehyde + NAD+ + H2O <=> Succinate + NADH + H+ (R00713, EC 1.2.1.16). Catalysed by succinate-semialdehyde dehydrogenase / glutarate-semialdehyde dehydrogenase: GM21_2991.
  Succinate semialdehyde <=> Succinate. Succinate semialdehyde + NADP+ + H2O <=> Succinate + NADPH + H+ (R00714, EC 1.2.1.16, 1.2.1.79). Catalysed by succinate-semialdehyde dehydrogenase / glutarate-semialdehyde dehydrogenase: GM21_2991.
  (S)-3-Hydroxybutanoyl-CoA <=> Acetoacetyl-CoA. (S)-3-Hydroxybutanoyl-CoA + NADP+ <=> Acetoacetyl-CoA + NADPH + H+ (R01976, EC 1.1.1.157). Catalysed by 3-hydroxybutyryl-CoA dehydrogenase: GM21_1379, GM21_2793, GM21_2863.
  Oxaloacetate <=> Phosphoenolpyruvate. GTP + Oxaloacetate <=> GDP + Phosphoenolpyruvate + CO2 (R00431, EC 4.1.1.32). Catalysed by phosphoenolpyruvate carboxykinase (GTP): GM21_0749.
  Oxaloacetate <=> Phosphoenolpyruvate. ITP + Oxaloacetate <=> IDP + Phosphoenolpyruvate + CO2 (R00726, EC 4.1.1.32). Catalysed by phosphoenolpyruvate carboxykinase (GTP): GM21_0749.
  L-Glutamate <=> L-Glutamine. 2 L-Glutamate + NADP+ <=> L-Glutamine + 2-Oxoglutarate + NADPH + H+ (R00114, EC 1.4.1.13). Catalysed by glutamate synthase (NADPH) large chain: GM21_1350; glutamate synthase (NADPH) small chain: GM21_0020, GM21_1349.
  L-Glutamate <=> 2-Oxoglutarate. L-Glutamate + NAD+ + H2O <=> 2-Oxoglutarate + Ammonia + NADH + H+ (R00243, EC 1.4.1.2, 1.4.1.3). Catalysed by glutamate dehydrogenase (NAD(P)+): GM21_0478; glutamate dehydrogenase: GM21_1444.
  2-Oxoglutarate <=> Succinyl-CoA. 2-Oxoglutarate + CoA + NAD+ <=> Succinyl-CoA + CO2 + NADH + H+ (R08549, EC 1.2.1.105). Catalysed by 2-oxoglutarate dehydrogenase E1 component: GM21_0716; dihydrolipoyl dehydrogenase: GM21_0718, GM21_3566; 2-oxoglutarate dehydrogenase E2 component (dihydrolipoamide succinyltransferase): GM21_0717.
  L-Glutamate <=> L-Glutamyl-tRNA(Glu). tRNA(Glu) + L-Glutamate + ATP <=> L-Glutamyl-tRNA(Glu) + Diphosphate + AMP (R05578, EC 6.1.1.17). Catalysed by glutamyl-tRNA synthetase: GM21_1944.
  L-Glutamyl-tRNA(Glu) <=> (S)-4-Amino-5-oxopentanoate. L-Glutamyl-tRNA(Glu) + NADPH + H+ <=> (S)-4-Amino-5-oxopentanoate + tRNA(Glu) + NADP+ (R04109, EC 1.2.1.70). Catalysed by glutamyl-tRNA reductase: GM21_0407.
  (S)-4-Amino-5-oxopentanoate <=> 5-Aminolevulinate. 5-Aminolevulinate <=> (S)-4-Amino-5-oxopentanoate (R02272, EC 5.4.3.8). Catalysed by glutamate-1-semialdehyde 2,1-aminomutase: GM21_4011.
  5-Aminolevulinate <=> Porphobilinogen. 2 5-Aminolevulinate <=> Porphobilinogen + 2 H2O (R00036, EC 4.2.1.24). Catalysed by porphobilinogen synthase: GM21_0410.
  Porphobilinogen <=> Hydroxymethylbilane. 4 Porphobilinogen + H2O <=> Hydroxymethylbilane + 4 Ammonia (R00084, EC 2.5.1.61). Catalysed by hydroxymethylbilane synthase: GM21_0408.
  Hydroxymethylbilane <=> Uroporphyrinogen III. Hydroxymethylbilane <=> Uroporphyrinogen III + H2O (R03165, EC 4.2.1.75). Catalysed by uroporphyrinogen III methyltransferase / synthase: GM21_0409.
  Uroporphyrinogen III <=> Precorrin 2. 2 S-Adenosyl-L-methionine + Uroporphyrinogen III <=> 2 S-Adenosyl-L-homocysteine + Precorrin 2 (R03194, EC 2.1.1.107). Catalysed by uroporphyrinogen III methyltransferase / synthase: GM21_0409.
  3-Phospho-D-glycerate <=> 3-Phosphonooxypyruvate. 3-Phospho-D-glycerate + NAD+ <=> 3-Phosphonooxypyruvate + NADH + H+ (R01513, EC 1.1.1.95). Catalysed by D-3-phosphoglycerate dehydrogenase / 2-oxoglutarate reductase: GM21_2256.
  D-Glyceraldehyde 3-phosphate <=> 3-Phospho-D-glycerate. D-Glyceraldehyde 3-phosphate + NADP+ + H2O <=> 3-Phospho-D-glycerate + NADPH + H+ (R01058, EC 1.2.1.9). Catalysed by glyceraldehyde-3-phosphate dehydrogenase (NADP+): GM21_2515.
  D-Fructose 6-phosphate <=> D-Fructose 1,6-bisphosphate. Diphosphate + D-Fructose 6-phosphate <=> Orthophosphate + D-Fructose 1,6-bisphosphate (R00764, EC 2.7.1.90). Catalysed by ATP-dependent phosphofructokinase / diphosphate-dependent phosphofructokinase: GM21_1236, GM21_1392.
  D-Ribose 5-phosphate <=> 5-Phospho-alpha-D-ribose 1-diphosphate. ATP + D-Ribose 5-phosphate <=> AMP + 5-Phospho-alpha-D-ribose 1-diphosphate (R01049, EC 2.7.6.1). Catalysed by ribose-phosphate pyrophosphokinase: GM21_1472.
  Glutaryl-CoA <=> Glutaconyl-1-CoA. Glutaryl-CoA + Acceptor <=> Glutaconyl-1-CoA + Reduced acceptor (R05579, EC 1.3.99.32). Catalysed by glutaryl-CoA dehydrogenase (non-decarboxylating): GM21_2801.
  Glutaconyl-1-CoA <=> Crotonoyl-CoA. Glutaconyl-1-CoA <=> Crotonoyl-CoA + CO2 (R03028, EC 7.2.4.5). Catalysed by glutaconyl-CoA decarboxylase subunit alpha: GM21_2800.
  L-Serine <=> O-Acetyl-L-serine. L-Serine + Acetyl-CoA <=> O-Acetyl-L-serine + CoA (R00586, EC 2.3.1.30). Catalysed by serine O-acetyltransferase: GM21_2468, GM21_2569.
  Hydrogen sulfide + O-Acetyl-L-serine <=> Acetate + L-Cysteine. O-Acetyl-L-serine + Hydrogen sulfide <=> L-Cysteine + Acetate (R00897, EC 2.5.1.47). Catalysed by cysteine synthase: GM21_2237.
  L-Serine <=> 5,10-Methylenetetrahydromethanopterin. L-Serine + 5,6,7,8-Tetrahydromethanopterin <=> 5,10-Methylenetetrahydromethanopterin + Glycine + H2O (R09099, EC 2.1.2.1). Catalysed by glycine hydroxymethyltransferase: GM21_1160.
  2-Phospho-D-glycerate <=> 3-Phospho-D-glycerate (R01518, EC 5.4.2.11, 5.4.2.12). Catalysed by 2,3-bisphosphoglycerate-dependent phosphoglycerate mutase: GM21_3570; 2,3-bisphosphoglycerate-independent phosphoglycerate mutase: GM21_3858; 2,3-bisphosphoglycerate-independent phosphoglycerate mutase: GM21_2331.
  alpha-D-Glucose 6-phosphate <=> beta-D-Fructose 6-phosphate (R02740, EC 5.3.1.9). Catalysed by glucose-6-phosphate isomerase: GM21_3479.
  4-Hydroxybenzoate <=> Phenol. 4-Hydroxybenzoate <=> Phenol + CO2 (R01238, EC 4.1.1.61). Catalysed by flavin prenyltransferase: GM21_0217.
  Formate <=> CO2. Formate + NAD+ <=> H+ + CO2 + NADH (R00519, EC 1.17.1.9). Catalysed by formate dehydrogenase major subunit: GM21_2638; formate dehydrogenase iron-sulfur subunit: GM21_0678, GM21_1956, GM21_2639; formate dehydrogenase subunit gamma: GM21_2640.
  4-Cresol <=> 4-Hydroxybenzaldehyde. 4-Cresol + 4 Oxidized azurin + H2O <=> 4-Hydroxybenzaldehyde + 4 Reduced azurin + 4 H+ (R02675, EC 1.17.9.1). Catalysed by 4-cresol dehydrogenase (hydroxylating) flavoprotein subunit: GM21_2847.
  L-Aspartate 4-semialdehyde <=> (2S,4S)-4-Hydroxy-2,3,4,5-tetrahydrodipicolinate. L-Aspartate 4-semialdehyde + Pyruvate <=> (2S,4S)-4-Hydroxy-2,3,4,5-tetrahydrodipicolinate + H2O (R10147, EC 4.3.3.7). Catalysed by 4-hydroxy-tetrahydrodipicolinate synthase: GM21_4144.
  Cyclohexane-1-carboxylate <=> Cyclohexane-1-carbonyl-CoA. Succinyl-CoA + Cyclohexane-1-carboxylate <=> Succinate + Cyclohexane-1-carbonyl-CoA (R13299, EC 2.3.1.315). Catalysed by succinyl-CoA:cyclohexane-1-carboxylate CoA transferase: GM21_2815.
  3-Hydroxypimeloyl-CoA <=> 3-Oxopimeloyl-CoA. 3-Hydroxypimeloyl-CoA + NAD+ <=> 3-Oxopimeloyl-CoA + NADH + H+ (R05305, EC 1.1.1.35). Catalysed by 3-hydroxyacyl-CoA dehydrogenase: GM21_2092.
  3-Oxopimeloyl-CoA <=> Glutaryl-CoA. 3-Oxopimeloyl-CoA + CoA <=> Glutaryl-CoA + Acetyl-CoA (R05586, EC 2.3.1.16). Catalysed by acetyl-CoA acyltransferase: GM21_2090.
  Ammonia <=> L-Glutamine. ATP + L-Glutamate + Ammonia <=> ADP + Orthophosphate + L-Glutamine (R00253, EC 6.3.1.2). Catalysed by glutamine synthetase: GM21_1182, GM21_1184.
  Acrylic acid <=> Propenoyl-CoA. Acetyl-CoA + Acrylic acid <=> Acetate + Propenoyl-CoA (R05509, EC 2.8.3.12). Catalysed by glutaconate CoA-transferase, subunit A: GM21_1387; glutaconate CoA-transferase, subunit B: GM21_1388.
  3'-Phosphoadenylyl sulfate <=> Adenylyl sulfate. 3'-Phosphoadenylyl sulfate + H2O <=> Adenylyl sulfate + Orthophosphate (R00508, EC 3.1.3.7). Catalysed by bifunctional oligoribonuclease and PAP phosphatase NrnA: GM21_2979.
  O-Succinyl-L-homoserine + Hydrogen sulfide <=> L-Homocysteine + Succinate (R01288, EC 2.5.1.48). Catalysed by cystathionine gamma-synthase: GM21_2009.
  Nitrogen <=> Ammonia. 16 ATP + Nitrogen + 8 Reduced ferredoxin + 8 H+ + 16 H2O <=> 16 Orthophosphate + 16 ADP + 8 Oxidized ferredoxin + 2 Ammonia + Hydrogen (R05185, EC 1.18.6.1). Catalysed by nitrogenase molybdenum-iron protein alpha chain: GM21_2144; nitrogenase iron protein NifH: GM21_2145; nitrogenase molybdenum-iron protein beta chain: GM21_2143.
  Thiosulfate <=> Sulfite. Thiosulfate + Cyanide ion <=> Sulfite + Thiocyanate (R01931, EC 2.8.1.1). Catalysed by thiosulfate/3-mercaptopyruvate sulfurtransferase: GM21_0072, GM21_4123.
  D-Glucose 1-phosphate <=> UDP-glucose. UTP + D-Glucose 1-phosphate <=> Diphosphate + UDP-glucose (R00289, EC 2.7.7.9). Catalysed by UTP--glucose-1-phosphate uridylyltransferase: GM21_2718.
  UDP-glucose <=> UDP-glucuronate. UDP-glucose + H2O + 2 NAD+ <=> UDP-glucuronate + 2 NADH + 2 H+ (R00286, EC 1.1.1.22). Catalysed by UDPglucose 6-dehydrogenase: GM21_1936.
  Ethanol <=> Acetaldehyde. Ethanol + NADP+ <=> Acetaldehyde + NADPH + H+ (R00746, EC 1.1.1.2). Catalysed by alcohol dehydrogenase (NADP+): GM21_0400.
  Ethanol <=> Acetaldehyde. Ethanol + NAD+ <=> Acetaldehyde + NADH + H+ (R00754, EC 1.1.1.1). Catalysed by alcohol dehydrogenase: GM21_2932.
  D-Fructose 1-phosphate <=> Glycerone phosphate. D-Fructose 1-phosphate <=> Glycerone phosphate + D-Glyceraldehyde (R02568, EC 4.1.2.13). Catalysed by fructose-bisphosphate aldolase, class II: GM21_3253.
  beta-D-Glucose <=> beta-D-Glucose 6-phosphate. ATP + beta-D-Glucose <=> ADP + beta-D-Glucose 6-phosphate (R01600, EC 2.7.1.2). Catalysed by glucokinase: GM21_2219; glucokinase: GM21_2957.
  alpha-D-Glucose <=> alpha-D-Glucose 6-phosphate. ATP + alpha-D-Glucose <=> ADP + alpha-D-Glucose 6-phosphate (R01786, EC 2.7.1.2). Catalysed by glucokinase: GM21_2219; glucokinase: GM21_2957.
  Butanoyl-CoA <=> Crotonoyl-CoA. Butanoyl-CoA + FAD <=> FADH2 + Crotonoyl-CoA (R01175, EC 1.3.8.1). Catalysed by butyryl-CoA dehydrogenase: GM21_1381.
  Benzoyl phosphate <=> Benzoate. Benzoyl phosphate + H2O <=> Benzoate + Orthophosphate (R01421, EC 3.6.1.7). Catalysed by acylphosphatase: GM21_0862.
  Pyridoxamine <=> Pyridoxal. Pyridoxamine + H2O + Oxygen <=> Pyridoxal + Ammonia + Hydrogen peroxide (R01710, EC 1.4.3.5). Catalysed by pyridoxamine 5'-phosphate oxidase: GM21_1028.
  Pyridoxine <=> Pyridoxal. Pyridoxine + Oxygen <=> Pyridoxal + Hydrogen peroxide (R01711, EC 1.4.3.5). Catalysed by pyridoxamine 5'-phosphate oxidase: GM21_1028.
  O-Phospho-L-homoserine <=> L-Threonine. O-Phospho-L-homoserine + H2O <=> L-Threonine + Orthophosphate (R01466, EC 4.2.3.1). Catalysed by threonine synthase: GM21_2985.
  L-Threonine <=> Glycine. L-Threonine <=> Glycine + Acetaldehyde (R00751, EC 4.1.2.48). Catalysed by threonine aldolase: GM21_2289, GM21_3480.
  L-Homoserine <=> L-Aspartate 4-semialdehyde. L-Homoserine + NAD+ <=> L-Aspartate 4-semialdehyde + NADH + H+ (R01773, EC 1.1.1.3). Catalysed by homoserine dehydrogenase: GM21_1231.
  L-Homoserine <=> L-Aspartate 4-semialdehyde. L-Homoserine + NADP+ <=> L-Aspartate 4-semialdehyde + NADPH + H+ (R01775, EC 1.1.1.3). Catalysed by homoserine dehydrogenase: GM21_1231.
  L-Homoserine <=> O-Succinyl-L-homoserine. Succinyl-CoA + L-Homoserine <=> CoA + O-Succinyl-L-homoserine (R01777, EC 2.3.1.46). Catalysed by homoserine O-acetyltransferase/O-succinyltransferase: GM21_0329.
  LL-2,6-Diaminoheptanedioate <=> meso-2,6-Diaminoheptanedioate (R02735, EC 5.1.1.7). Catalysed by diaminopimelate epimerase: GM21_0339.
  meso-2,6-Diaminoheptanedioate <=> L-Lysine. meso-2,6-Diaminoheptanedioate <=> L-Lysine + CO2 (R00451, EC 4.1.1.20). Catalysed by diaminopimelate decarboxylase: GM21_1355, GM21_4145.
  D-Allose 6-phosphate <=> D-Allulose 6-phosphate (R09030, EC 5.3.1.6). Catalysed by ribose 5-phosphate isomerase B: GM21_1159.
  7-Methyl-3-oxo-6-octenoyl-CoA <=> 5-Methylhex-4-enoyl-CoA + Acetyl-CoA. 7-Methyl-3-oxo-6-octenoyl-CoA + CoA <=> 5-Methylhex-4-enoyl-CoA + Acetyl-CoA (R08091, EC 2.3.1.16). Catalysed by acetyl-CoA acyltransferase: GM21_2090.
  5-Methyl-3-oxo-4-hexenoyl-CoA <=> 3-Methylcrotonyl-CoA. 5-Methyl-3-oxo-4-hexenoyl-CoA + CoA <=> 3-Methylcrotonyl-CoA + Acetyl-CoA (R08095, EC 2.3.1.16). Catalysed by acetyl-CoA acyltransferase: GM21_2090.
  2,3,4,5-Tetrahydrodipicolinate <=> (2S,4S)-4-Hydroxy-2,3,4,5-tetrahydrodipicolinate. 2,3,4,5-Tetrahydrodipicolinate + NAD+ + H2O <=> (2S,4S)-4-Hydroxy-2,3,4,5-tetrahydrodipicolinate + NADH + H+ (R04198, EC 1.17.1.8). Catalysed by 4-hydroxy-tetrahydrodipicolinate reductase: GM21_3130, GM21_4143.
  2,3,4,5-Tetrahydrodipicolinate <=> (2S,4S)-4-Hydroxy-2,3,4,5-tetrahydrodipicolinate. 2,3,4,5-Tetrahydrodipicolinate + NADP+ + H2O <=> (2S,4S)-4-Hydroxy-2,3,4,5-tetrahydrodipicolinate + NADPH + H+ (R04199, EC 1.17.1.8). Catalysed by 4-hydroxy-tetrahydrodipicolinate reductase: GM21_3130, GM21_4143.
  N-Succinyl-LL-2,6-diaminoheptanedioate <=> N-Succinyl-2-L-amino-6-oxoheptanedioate. N-Succinyl-LL-2,6-diaminoheptanedioate + 2-Oxoglutarate <=> N-Succinyl-2-L-amino-6-oxoheptanedioate + L-Glutamate (R04475, EC 2.6.1.17). Catalysed by acetylornithine/N-succinyldiaminopimelate aminotransferase: GM21_3741.
  trans-3-Chloro-2-propene-1-ol <=> trans-3-Chloroallyl aldehyde. trans-3-Chloro-2-propene-1-ol + NAD+ <=> trans-3-Chloroallyl aldehyde + NADH + H+ (R05233, EC 1.1.1.1). Catalysed by alcohol dehydrogenase: GM21_2932.
  cis-3-Chloro-2-propene-1-ol <=> cis-3-Chloroallyl aldehyde. cis-3-Chloro-2-propene-1-ol + NAD+ <=> cis-3-Chloroallyl aldehyde + NADH + H+ (R05234, EC 1.1.1.1). Catalysed by alcohol dehydrogenase: GM21_2932.
  Benzoylacetyl-CoA <=> Benzoyl-CoA. Benzoylacetyl-CoA + CoA <=> Benzoyl-CoA + Acetyl-CoA (R05506, EC 2.3.1.16). Catalysed by acetyl-CoA acyltransferase: GM21_2090.
  1-Hydroxymethylnaphthalene <=> 1-Naphthaldehyde. 1-Hydroxymethylnaphthalene + NAD+ <=> 1-Naphthaldehyde + NADH + H+ (R06917, EC 1.1.1.1). Catalysed by alcohol dehydrogenase: GM21_2932.
  (2-Naphthyl)methanol <=> 2-Naphthaldehyde. (2-Naphthyl)methanol + NAD+ <=> 2-Naphthaldehyde + NADH + H+ (R06927, EC 1.1.1.1). Catalysed by alcohol dehydrogenase: GM21_2932.
  2,4-Diamino-6-nitrotoluene <=> 2,4-Diamino-6-hydroxylaminotoluene (R08034, EC 1.12.99.6). Catalysed by hydrogenase large subunit: GM21_1126, GM21_2915; hydrogenase small subunit: GM21_1123, GM21_2914.
  2,4-Dimethylphenol <=> 4-Hydroxy-3-methylbenzaldehyde. 2,4-Dimethylphenol + 4 Oxidized azurin + H2O <=> 4-Hydroxy-3-methylbenzaldehyde + 4 Reduced azurin + 4 H+ (R11194, EC 1.17.9.1). Catalysed by 4-cresol dehydrogenase (hydroxylating) flavoprotein subunit: GM21_2847.
  3,24-Dioxocholest-4-en-26-oyl-CoA <=> 3-Oxochol-4-en-24-oyl-CoA. 3,24-Dioxocholest-4-en-26-oyl-CoA + CoA <=> 3-Oxochol-4-en-24-oyl-CoA + Propanoyl-CoA (R13467, EC 2.3.1.16). Catalysed by acetyl-CoA acyltransferase: GM21_2090.
  3,22-Dioxochol-4-en-24-oyl-CoA <=> 3-Oxopregnene-20-carboxyl-CoA. 3,22-Dioxochol-4-en-24-oyl-CoA + CoA <=> 3-Oxopregnene-20-carboxyl-CoA + Acetyl-CoA (R13471, EC 2.3.1.16). Catalysed by acetyl-CoA acyltransferase: GM21_2090.
  3-[(3aS,4S,5R,7aS)-5-Hydroxy-7a-methyl-1-oxooctahydro-1H-inden-4-yl]-3-oxopropanoyl-CoA <=> (3aS,4S,5R,7aS)-5-Hydroxy-7a-methyl-1-oxooctahydro-1H-indene-4-carboxyl-CoA + Acetyl-CoA. 3-[(3aS,4S,5R,7aS)-5-Hydroxy-7a-methyl-1-oxooctahydro-1H-inden-4-yl]-3-oxopropanoyl-CoA + CoA <=> (3aS,4S,5R,7aS)-5-Hydroxy-7a-methyl-1-oxooctahydro-1H-indene-4-carboxyl-CoA + Acetyl-CoA (R13479, EC 2.3.1.16). Catalysed by acetyl-CoA acyltransferase: GM21_2090.
  9-Carboxy-6-methyl-3,7-dioxononanoyl-CoA <=> 7-Carboxy-4-methyl-5-oxoheptanoyl-CoA. 9-Carboxy-6-methyl-3,7-dioxononanoyl-CoA + CoA <=> 7-Carboxy-4-methyl-5-oxoheptanoyl-CoA + Acetyl-CoA (R13483, EC 2.3.1.16). Catalysed by acetyl-CoA acyltransferase: GM21_2090.

## Other genes on the map
  GM21_0923: Cupin 2 conserved barrel domain protein [K26933; EC 4.2.99.25]

## Modules complete in this genome
  Pentose phosphate pathway, non-oxidative phase, fructose-6P => ribose-5P (M00007)
  Assimilatory sulfate reduction, sulfate => H2S (M00176)
  Benzoyl-CoA degradation, benzoyl-CoA => 3-hydroxypimeloyl-CoA (M00541)
  Phosphate acetyltransferase-acetate kinase pathway, acetyl-CoA => acetate (M00579)
  CAM (Crassulacean acid metabolism), dark (M00168)
  CAM (Crassulacean acid metabolism), light (M00169)
  Nitrogen fixation, nitrogen => ammonia (M00175)
